Terpenoid backbone biosynthesis in Saccharomyces cerevisiae S288C
Subsystem of The Consensus Genome-Scale Metabolic Model of Yeast (hongzhonglu/digital_cell_course), a genome-scale metabolic model of Saccharomyces cerevisiae S288C. It holds 10 reactions and 9 genes.

1. hydroxymethylglutaryl CoA synthase, EC 2.3.3.10
   acetoacetyl-CoA + acetyl-CoA + H2O → 3-hydroxy-3-methylglutaryl-CoA + CoA + H+  (cytoplasm)
   Genes: ERG13 [YML126C]
   KEGG R01978; MetaNetX MNXR107257
   Note: alternative MetaNetX ID MNXR100660 (PR #220)

2. hydroxymethylglutaryl CoA reductase, EC 1.1.1.34
   3-hydroxy-3-methylglutaryl-CoA + 2 H+ + 2 NADPH → (R)-mevalonate + CoA + 2 NADP(+)  (cytoplasm)
   Genes: HMG2 [YLR450W] or HMG1 [YML075C]
   KEGG R02082; MetaNetX MNXR107304
   Note: alternative MetaNetX ID MNXR100659 (PR #220)

3. mevalonate kinase (atp), EC 2.7.1.36
   (R)-mevalonate + ATP → (R)-5-phosphomevalonic acid + ADP + H+  (cytoplasm)
   Genes: ERG12 [YMR208W]
   KEGG R02245; MetaNetX MNXR101495

4. phosphomevalonate kinase, EC 2.7.4.2
   (R)-5-phosphomevalonic acid + ATP → (R)-5-diphosphomevalonic acid + ADP  (cytoplasm)
   Genes: ERG8 [YMR220W]
   KEGG R03245; MetaNetX MNXR103043

5. mevalonate pyrophoshate decarboxylase, EC 4.1.1.33
   (R)-5-diphosphomevalonic acid + ATP → ADP + CO2 + isopentenyl diphosphate + phosphate  (cytoplasm)
   Genes: MVD1 [YNR043W]
   KEGG R01121; MetaNetX MNXR97776

6. dimethylallyltranstransferase, EC 2.5.1.1, 2.5.1.10
   isopentenyl diphosphate + prenyl diphosphate(3-) → diphosphate + geranyl diphosphate  (cytoplasm)
   Genes: ERG20 [YJL167W]
   KEGG R01658; MetaNetX MNXR97512

7. geranyltranstransferase, EC 2.5.1.1, 2.5.1.10
   geranyl diphosphate + isopentenyl diphosphate → farnesyl diphosphate + diphosphate  (cytoplasm)
   Genes: ERG20 [YJL167W]
   KEGG R02003; MetaNetX MNXR99634

8. isopentenyl-diphosphate D-isomerase, EC 5.3.3.2
   isopentenyl diphosphate ⇌ prenyl diphosphate(3-)  (cytoplasm)
   Genes: IDI1 [YPL117C]
   KEGG R01123; MetaNetX MNXR100796

9. hydroxymethylglutaryl CoA synthase, EC 2.3.3.10
   acetoacetyl-CoA + acetyl-CoA + H2O → 3-hydroxy-3-methylglutaryl-CoA + CoA + H+  (mitochondrion)
   Genes: ERG13 [YML126C]
   KEGG R01978; MetaNetX MNXR107257

10. S-Adenosyl-L-methionine:protein-C-terminal-S-farnesyl-L-cysteine O-methyltransferase, EC 2.1.1.100
   S-adenosyl-L-methionine + Protein C-terminal S-farnesyl-L-cysteine ⇌ S-adenosyl-L-homocysteine + Protein C-terminal S-farnesyl-L-cysteine methyl ester  (cytoplasm)
   Genes: STE14 [YDR410C]
   KEGG R04496; MetaNetX MNXR108926
   Note: added after new annotation (PR #142)

Genes: ERG20, HMG2, HMG1, ERG13, IDI1, ERG12, MVD1, ERG8, STE14